Pathway: beta-Alanine metabolism - Halorubrum sp. 2020YC2
KEGG pathway hazz00410
Organism: Halorubrum sp. 2020YC2 (Prokaryotes > Archaea > Methanobacteriota > Halorubrum)
Projected from a reference pathway through KEGG orthologs, so not all of it need apply to this organism.
Class: Metabolism > Metabolism of other amino acids

## Reactions
beta-Alanine <=> 3-Oxopropanoate. beta-Alanine + 2-Oxoglutarate <=> 3-Oxopropanoate + L-Glutamate (R00908, EC 2.6.1.19). Catalysed by 4-aminobutyrate aminotransferase: KI388_10840.
beta-Alanine => D-4'-Phosphopantothenate. ATP + (R)-4-Phosphopantoate + beta-Alanine <=> AMP + Diphosphate + D-4'-Phosphopantothenate (R09379, EC 6.3.2.36). Catalysed by 4-phosphopantoate---beta-alanine ligase: KI388_03020.
L-Aspartate => beta-Alanine. L-Aspartate <=> beta-Alanine + CO2 (R00489, EC 4.1.1.11). Catalysed by tyrosine decarboxylase / aspartate 1-decarboxylase: mfnA (KI388_01525).
3-Ureidopropionate <=> beta-Alanine. 3-Ureidopropionate + H2O <=> beta-Alanine + CO2 + Ammonia (R00905, EC 3.5.1.6). Catalysed by beta-ureidopropionase / N-carbamoyl-L-amino-acid hydrolase: KI388_06550.
3-Aminopropanal => beta-Alanine. 3-Aminopropanal + NAD+ + H2O <=> beta-Alanine + NADH + H+ (R00904, EC 1.2.1.3). Catalysed by aldehyde dehydrogenase (NAD+): KI388_03570, KI388_03610, KI388_08625.
4-Aminobutyraldehyde => 4-Aminobutanoate. 4-Aminobutyraldehyde + NAD+ + H2O <=> 4-Aminobutanoate + NADH + H+ (R02549, EC 1.2.1.3). Catalysed by aldehyde dehydrogenase (NAD+): KI388_03570, KI388_03610, KI388_08625.
